Path2Models BMID000000142393: Aminoacyl-tRNA biosynthesis
Organism: Actinoplanes sp. (strain ATCC 31044 / CBS 674.73 / SE50/110)
24 reactions and 36 genes.
The model assigns no subsystems; reactions are grouped by the KEGG pathway of their KEGG reaction, so a group may be only a fragment of its pathway. Arrows are two-way because the pipeline did not curate directions.

1. selenophosphate:L-seryl-tRNASec selenium transferase, EC 2.9.1.1
   H(+) + phosphate + L-selenocysteinyl-tRNA(Sec) ⇌ selenophosphate + L-seryl-tRNA(Sec)  (intracellular)
   Genes: ACPL_5746
   KEGG R08219

2. L-serine:tRNASec ligase (AMP-forming), EC 6.1.1.11
   H(+) + ATP + L-serine + tRNA(Sec) ⇌ diphosphate(3-) + AMP + L-seryl-tRNA(Sec)  (intracellular)
   Genes: ACPL_8308
   KEGG R08218

3. L-glutamate:tRNA(Glu) ligase (AMP-forming), EC 6.1.1.17, 6.1.1.24
   ATP + L-glutamate + tRNA(Glu) ⇌ diphosphate(3-) + AMP + L-glutamyl-tRNA(Glu)  (intracellular)
   Genes: ACPL_1530
   KEGG R05578

4. Glu-tRNA(Gln):L-glutamine amido-ligase(ADP-forming), EC 6.3.5.7
   H2O + ATP + L-glutamine zwitterion + L-glutamyl-tRNA(Glu) ⇌ 2 H(+) + ADP + L-glutamate + Gln-tRNA(Gln) + phosphate  (intracellular)
   Genes: ACPL_7385 or ACPL_7387 or ACPL_7388
   KEGG R03905

5. Asp-tRNA(Asn):L-glutamine amido-ligase (ADP-forming), EC 6.3.5.6
   H2O + ATP + L-glutamine zwitterion + L-aspartyl-tRNA(Asn) ⇌ 2 H(+) + ADP + L-glutamate + Asn-tRNA(Asn) + phosphate  (intracellular)
   Genes: ACPL_7385 or ACPL_7387 or ACPL_7388
   KEGG R04212

6. L-Isoleucine:tRNA(Ile) ligase (AMP-forming), EC 6.1.1.5
   H(+) + diphosphate(3-) + AMP + L-isoleucyl-tRNA(Ile) ⇌ L-isoleucine zwitterion + ATP + tRNA(Ile)  (intracellular)
   Genes: ACPL_1366 or ACPL_5057
   KEGG R03656

7. L-Histidine:tRNA(His) ligase (AMP-forming), EC 6.1.1.21
   H(+) + diphosphate(3-) + AMP + L-histidyl-tRNA(His) ⇌ L-histidine zwitterion + ATP + tRNA(His)  (intracellular)
   Genes: ACPL_6524
   KEGG R03655

8. L-Phenylalanine:tRNA(Ala) ligase (AMP-forming), EC 6.1.1.20
   H(+) + diphosphate(3-) + AMP + L-phenylalanyl-tRNA(Phe) ⇌ ATP + tRNA(Phe) + L-phenylalanine  (intracellular)
   Genes: ACPL_6441 or ACPL_6442
   KEGG R03660

9. L-Arginine:tRNA(Arg) ligase (AMP-forming), EC 6.1.1.19
   2 H(+) + diphosphate(3-) + AMP + Arg-tRNA(Arg) ⇌ ATP + L-argininium(1+) + tRNA(Arg)  (intracellular)
   Genes: ACPL_1504 or ACPL_7479
   KEGG R03646

10. L-Cysteine:tRNA(Cys) ligase (AMP-forming), EC 6.1.1.16
   H(+) + ATP + L-cysteine zwitterion + tRNA(Cys) ⇌ diphosphate(3-) + AMP + L-cysteinyl-tRNA(Cys)  (intracellular)
   Genes: ACPL_8020
   KEGG R03650

11. glycine:tRNA(Gly) ligase (AMP-forming), EC 6.1.1.14
   H(+) + diphosphate(3-) + AMP + glycyl-tRNA(Gly) ⇌ glycine + ATP + tRNA(Gly)  (intracellular)
   Genes: ACPL_1441 or ACPL_5351
   KEGG R03654

12. L-Aspartate:tRNA(Asp) ligase (AMP-forming), EC 6.1.1.12, 6.1.1.23
   ATP + L-aspartate(1-) + tRNA(Asp) ⇌ diphosphate(3-) + AMP + L-aspartyl-tRNA(Asn)  (intracellular)
   Genes: ACPL_6500 or ACPL_1611
   KEGG R05577

13. L-Aspartate:tRNAAsp ligase (AMP-forming), EC 6.1.1.-, 6.1.1.23
   ATP + L-aspartate(1-) + tRNA(Asn) ⇌ diphosphate(3-) + AMP + L-aspartyl-tRNA(Asn)  (intracellular)
   Genes: ACPL_1611
   KEGG R03647

14. L-Serine:tRNA(Ser) ligase (AMP-forming), EC 6.1.1.11
   H(+) + diphosphate(3-) + AMP + L-seryl-tRNA(Ser) ⇌ ATP + L-serine + tRNA(Ser)  (intracellular)
   Genes: ACPL_8308
   KEGG R03662

15. L-Methionine:tRNAMet ligase (AMP-forming), EC 6.1.1.10
   H(+) + diphosphate(3-) + AMP + Met-tRNA(Met) ⇌ ATP + L-methionine zwitterion + tRNA(Met)  (intracellular)
   Genes: ACPL_3523 or ACPL_3595 or ACPL_7798
   KEGG R03659

16. L-Valine:tRNAVal ligase (AMP-forming), EC 6.1.1.9
   H(+) + diphosphate(3-) + AMP + L-valyl-tRNA(Val) ⇌ L-valine zwitterion + ATP + tRNA(Val)  (intracellular)
   Genes: ACPL_1360 or ACPL_7694
   KEGG R03665

17. L-Alanine:tRNA(Ala) ligase (AMP-forming), EC 6.1.1.7
   H(+) + diphosphate(3-) + AMP + Ala-tRNA(Ala) ⇌ ATP + L-alanine zwitterion + tRNA(Ala)  (intracellular)
   Genes: ACPL_6490
   KEGG R03038

18. L-Lysine:tRNALys ligase (AMP-forming), EC 6.1.1.6
   H(+) + ATP + L-lysinium(1+) + MNXM95609 ⇌ diphosphate(3-) + AMP + L-lysyl-tRNA(Lys)  (intracellular)
   Genes: ACPL_3268 or ACPL_3311 or ACPL_8058
   KEGG R03658

19. L-Leucine:tRNA(Leu) ligase (AMP-forming), EC 6.1.1.4
   H(+) + diphosphate(3-) + AMP + Leu-tRNA(Leu) ⇌ L-leucine zwitterion + ATP + tRNA(Leu)  (intracellular)
   Genes: ACPL_1748
   KEGG R03657

20. L-Threonine:tRNA(Thr) ligase (AMP-forming), EC 6.1.1.3
   H(+) + diphosphate(3-) + AMP + L-threonyl-tRNA(Thr) ⇌ L-threonine zwitterion + ATP + tRNA(Thr)  (intracellular)
   Genes: ACPL_372 or ACPL_6552 or ACPL_7357
   KEGG R03663

21. L-Tryptophan -tRNA(Trp) ligase (AMP-forming), EC 6.1.1.2
   H(+) + diphosphate(3-) + AMP + L-tryptophyl-tRNA(Trp) ⇌ ATP + tRNA(Trp) + L-tryptophan zwitterion  (intracellular)
   Genes: ACPL_1380 or ACPL_7777
   KEGG R03664

22. L-Tyrosine:tRNA(Tyr) ligase (AMP-forming), EC 6.1.1.1
   H(+) + diphosphate(3-) + AMP + L-tyrosyl-tRNA(Tyr) ⇌ ATP + L-tyrosine zwitterion + tRNA(Tyr)  (intracellular)
   Genes: ACPL_6364
   KEGG R02918

23. L-proline:tRNA(Pro) ligase (AMP-forming), EC 6.1.1.15
   H(+) + diphosphate(3-) + AMP + L-prolyl-tRNA(Pro) ⇌ L-proline + ATP + tRNA(Pro)  (intracellular)
   Genes: ACPL_7283
   KEGG R03661

24. 10-Formyltetrahydrofolate:L-methionyl-tRNA N-formyltransferase, EC 2.1.2.9
   (6S)-5,6,7,8-tetrahydrofolate + N-formylmethionyl-tRNA(fMet) ⇌ 10-formyltetrahydrofolate(2-) + Met-tRNA(Met)  (intracellular)
   Genes: ACPL_6463
   KEGG R03940

Genes: ACPL_5746, ACPL_6463, ACPL_1530, ACPL_1366, ACPL_5057, ACPL_6524, ACPL_6441, ACPL_6442, ACPL_1504, ACPL_7479, ACPL_8020, ACPL_1441, ACPL_5351, ACPL_6500, ACPL_1611, ACPL_8308, ACPL_3523, ACPL_3595, ACPL_7798, ACPL_1360, ACPL_7694, ACPL_6490, ACPL_3268, ACPL_3311, ACPL_8058, ACPL_1748, ACPL_372, ACPL_6552, ACPL_7357, ACPL_1380, ACPL_7777, ACPL_6364, ACPL_7283, ACPL_7385, ACPL_7387, ACPL_7388